NAD de novo biosynthesis IV (anaerobic) in Gemmata massiliana
Subsystem of Gemmata_massiliana (AuReMe/HoloInteract), a genome-scale metabolic model of Gemmata massiliana. It holds 6 reactions and 5 genes.

1. L-aspartate : fumarate oxidoreductase (deaminating) (RXN-9772)
   L-aspartate + fumarate → H+ + 2-iminosuccinate + succinate  (cytosol)
   Genes: SOIL9_RS28620

2. quinolinate synthase NadA (QUINOLINATE-SYNTHA-RXN)
   2-iminosuccinate + glycerone phosphate → quinolinate + 2 H2O + phosphate  (cytosol)
   Genes: SOIL9_RS00050

3. carboxylating nicotinate-nucleotide diphosphorylase (QUINOPRIBOTRANS-RXN)
   5-phospho-α-D-ribose 1-diphosphate + quinolinate + 2 H+ → β-nicotinate D-ribonucleotide + diphosphate + CO2  (cytosol)
   Genes: SOIL9_RS20110

4. nicotinate-nucleotide adenylyltransferase (NICONUCADENYLYLTRAN-RXN)
   β-nicotinate D-ribonucleotide + ATP + H+ → nicotinate adenine dinucleotide + diphosphate  (cytosol)
   Genes: SOIL9_RS25885

5. NAD+ synthase (glutamine-hydrolyzing) (NAD-SYNTH-GLN-RXN)
   ATP + nicotinate adenine dinucleotide + L-glutamine + H2O → H+ + L-glutamate + AMP + diphosphate + NAD+  (cytosol)
   Genes: SOIL9_RS35465

6. NAD(+) synthase (NAD-SYNTH-NH3-RXN)
   ammonium + ATP + nicotinate adenine dinucleotide → H+ + AMP + diphosphate + NAD+  (cytosol)
   Genes: SOIL9_RS35465